synechocystis (wbryant/incognito): Sulfur Cysteine and methionine metabolism
Organism: Synechocystis sp. PCC 6803
19 reactions and 18 genes.

reaction | equation | compartment | EC | gene rule | PMID
MTAP: 5'-methylthioadenosine phosphorylase | Phosphate + 5-Methylthioadenosine → Adenine + 5-Methylthio-5-deoxy-D-ribose 1-phosphate | cytosol | 2.4.2.28 | sll0135 | -
MTRI: 5-methylthioribose-1-phosphate isomerase | 5-Methylthio-5-deoxy-D-ribose 1-phosphate → 5-Methylthio-5-deoxy-D-ribulose 1-phosphate | cytosol | 5.3.1.23 | slr1938 | -
HSERTA: homoserine O-trans-acetylase | Acetyl-CoA + L-Homoserine → CoA + O Acetyl L homoserine | cytosol | 2.3.1.31 | - | -
METACH: O-Acetyl-L-homoserine acetate-lyase (adding methanethiol) | Hydrogen sulfide + O Acetyl L homoserine → H+ + Acetate + L-Homocysteine | cytosol | 2.5.1.49 | - | -
METS: methionine synthase irreversible | L-Homocysteine + 5-Methyltetrahydrofolate → H+ + 5,6,7,8-Tetrahydrofolate + L-Methionine | cytosol | 2.1.1.13 | slr0212 | -
METAT: methionine adenosyltransferase | ATP + H2O + L-Methionine → Diphosphate + Phosphate + S-Adenosyl-L-methionine | cytosol | 2.5.1.6 | sll0927 | -
DNAMT_syn: DNA (cytosine-5-)-methyltransferase | S-Adenosyl-L-methionine + DNA → H+ + S-Adenosyl-L-homocysteine + DNA 5-methylcytosine | cytosol | 2.1.1.37 | slr0214 | -
AHCi: adenosylhomocysteinase | H2O + S-Adenosyl-L-homocysteine → Adenosine + L-Homocysteine | cytosol | 3.3.1.1 | sll1234 | -
METTRS: Methionyl-tRNA synthetase | ATP + L-Methionine + tRNA(Met) → Diphosphate + AMP + L-Methionyl-tRNA (Met) | cytosol | 6.1.1.10 | slr0649 | -
FMETTRS: Methionyl-tRNA formyltransferase | 10-Formyltetrahydrofolate + L-Methionyl-tRNA (Met) → H+ + 5,6,7,8-Tetrahydrofolate + N-Formylmethionyl-tRNA | cytosol | 2.1.2.9 | slr0070 | -
SADT: sulfate adenylyltransferase | ATP + H+ + Sulfate → Diphosphate + Adenosine 5'-phosphosulfate | cytosol | 2.7.7.4 | slr1165 | -
ADSK: adenylyl-sulfate kinase | ATP + Adenosine 5'-phosphosulfate → ADP + H+ + 3'-Phosphoadenylyl sulfate | cytosol | 2.7.1.25 | slr0676 | -
PAPSR: phosphoadenylyl-sulfate reductase (thioredoxin) | 3'-Phosphoadenylyl sulfate + Reduced thioredoxin → 2 H+ + Adenosine 3',5'-bisphosphate + Sulfite + Oxidized thioredoxin | cytosol | 1.8.4.8 | slr1791 | -
BPNT: 3',5'-bisphosphate nucleotidase | H2O + Adenosine 3',5'-bisphosphate → Phosphate + AMP | cytosol | 1.3.3.7 | sll0895 | -
SULR_syn: ferredoxin-sulfite reductase | 8 H+ + 6 Reduced ferredoxin + Sulfite → 3 H2O + 6 Oxidized ferredoxin + Hydrogen sulfide | cytosol | 1.8.7.1 | slr0963 | -
CYSS: cysteine synthase | O-Acetyl-L-serine + Hydrogen sulfide → H+ + Acetate + L-Cysteine | cytosol | 2.5.1.47 | slr1842 or sll0712 | -
CYSTRS: Cysteinyl-tRNA synthetase | ATP + L-Cysteine + tRNA(Cys) → Diphosphate + AMP + L-Cysteinyl-tRNA(Cys) | cytosol | 6.1.1.16 | slr0958 | -
CYSTA: cysteine transaminase | 2-Oxoglutarate + L-Cysteine ⇌ L-Glutamate + Mercaptopyruvate | cytosol | 2.6.1.1 | sll0402 | -
SERATi: serine O-acetyltransferase, irreversible | Acetyl-CoA + L-Serine → CoA + O-Acetyl-L-serine | cytosol | 2.3.1.30 | slr1348 | -